Gut microbiome atlas model msp_0010: beta-Alanine metabolism
Organism: Bacteroides fragilis 1 (metagenomic species pangenome msp_0010)
6 reactions.
The model file names no subsystems; reactions are grouped by the subsystem or pathway that their identifiers have in BiGG, VMH, KEGG or MetaCyc, so a group may be only a fragment of its pathway.

reaction | equation | compartment | EC | gene rule | PMID
L-Aspartate 1-carboxy-lyase | L-Aspartate + H+ -> CO2 + beta-Alanine | cytosol | 4.1.1.11, 4.1.1.15 | - | -
L-Lysine:beta-alanine ligase (AMP-forming) | ATP + L-Lysine + beta-Alanine -> PPi + AMP + beta-Alanyl-L-lysine | cytosol | 6.3.2.11 | - | -
L-Arginine:beta-alanine ligase (AMP-forming) | ATP + L-Arginine + beta-Alanine -> PPi + AMP + beta-Alanyl-L-arginine | cytosol | 6.3.2.11 | - | -
(R)-Pantoate:beta-alanine ligase (AMP-forming) | ATP + beta-Alanine + Pantoate -> PPi + AMP + PAN | cytosol | 6.3.2.1 | - | -
beta-Aminopropion aldehyde:NAD+ oxidoreductase | H2O + NAD + 3-Aminopropanal -> NADH + 2 H+ + beta-Alanine | cytosol | 1.2.1.3 | - | -
Propanoyl-CoA:(acceptor) 2,3-oxidoreductase | Acrylyl-CoA + FADH2 -> FAD + Propionyl-CoA | cytosol | 1.3.99.3 | - | -